218496.4 (emmamglass/PATHGENN): Tyrosine metabolism
Organism: Tropheryma whipplei TW08/27
3 reactions and 2 genes.
The model file names no subsystems; reactions are grouped by the subsystem or pathway that their identifiers have in BiGG, VMH, KEGG or MetaCyc, so a group may be only a fragment of its pathway.
Identifiers like mtv:RVBD_0781 are KEGG genes, often of other species, which seem to stand in for this genome's matching genes.

- L-Dopa + O2 -> 4-(L-Alanin-3-yl)-2-hydroxy-cis,cis-muconate 6-semialdehyde + H+ in the cytosol. 3,4-Dihydroxy-L-Phenylalanine:Oxygen 4,5-Oxidoreductase (Recyclizing) (EC 1.13.11.-, 1.13.11.29), encoded by mtv:RVBD_0781.
- 3,4-Dihydroxymandelaldehyde + NADH + H+ <-> 3,4-Dihydroxyphenylethyleneglycol + NAD in the cytosol. 3,4-Dihydroxyphenylglycolaldehyde Reductase (EC 1.1.1.1), encoded by std:SPPN_10495.
- H2O + L-Tyrosine -> Phenol + NH3 + Pyruvate in the cytosol. L-Tyrosine Phenol-Lyase (Deaminating; Pyruvate-Forming) (EC 4.1.99.2), no gene assigned.

Genes: mtv:RVBD_0781, std:SPPN_10495